One subsystem of AGORA2 Staphylococcus aureus subsp aureus 21345, a genome-scale metabolic model of Staphylococcus aureus subsp aureus 21345, version 2.01: 4 reactions and 3 genes.

1. Aminobutyraldehyde Dehydrogenase, EC 1.2.1.-, 1.2.1.19, 1.2.1.3
   4-Aminobutanal + H2O + NAD+ => 4-Aminobutanoate + 2 H+ + NADH  (cytosol)
   Genes: SA21345_RS16375 or SA21345_RS11325

2. 4-Aminobutyraldehyde:nad[c]+ oxidoreductase, EC 1.2.1.3
   4-Aminobutanal + H2O + NADP+ <=> 4-Aminobutanoate + 2 H+ + NADPH  (cytosol)
   Genes: SA21345_RS11325 or SA21345_RS16375

3. Aspartate 1-Decarboxylase, EC 4.1.1.11, 4.1.1.15
   L-aspartate + H+ => beta-alanine + CO2  (cytosol)
   Genes: 904774.3.190.peg

4. Beta-Aminopropion Aldehyde:NAD+ Oxidoreductase
   beta-Aminopropion aldehyde + H2O + NAD+ => beta-alanine + 2 H+ + NADH  (cytosol)
   Genes: SA21345_RS11325 or SA21345_RS16375

Subsystem: Beta-alanine metabolism